One subsystem of 160490.10 (emmamglass/PATHGENN), a genome-scale metabolic model of Streptococcus pyogenes M1 GAS: 5 reactions and 4 genes.
The model file names no subsystems; reactions are grouped by the subsystem or pathway that their identifiers have in BiGG, VMH, KEGG or MetaCyc, so a group may be only a fragment of its pathway.
The model names genes by KEGG entries, such as spz:M5005_Spy1069. These are probably homologs, not this organism's own genes.

1. 4-isopropenyl-7-methyloxepan-2-one lactonohydrolase, EC 3.1.1.83
   (4S,7R)-4-Isopropenyl-7-methyl-2-oxo-oxepanone + H2O => (3S)-6-Hydroxy-3-isopropenyl-heptanoate + H+  (cytosol)
   Genes: spz:M5005_Spy1069 or lmoi:VV02_08280 or sequ:Q426_07040

2. limonene,NADPH:oxygen oxidoreductase, EC 1.14.13.107
   (+)-Limonene + NADPH + O2 + H+ => Limonene oxide + H2O + NADP  (cytosol)
   Genes: amyb:BKN51_26440

3. (S)-limonene,NADH:oxygen oxidoreductase, EC 1.14.13.107
   Limonene + NADH + O2 + H+ => (4S)-Limonene-1,2-epoxide + H2O + NAD  (cytosol)
   Genes: amyb:BKN51_26440

4. Limonene 1,2-Monooxygenase, EC 1.14.13.107
   NADH + O2 + H+ + (+)-Limonene => H2O + NAD + Limonene oxide  (cytosol)
   Genes: amyb:BKN51_26440

5. (S)-limonene,NADPH:oxygen oxidoreductase, EC 1.14.13.107
   NADPH + O2 + H+ + Limonene => H2O + NADP + (4S)-Limonene-1,2-epoxide  (cytosol)
   Genes: amyb:BKN51_26440

Genes: spz:M5005_Spy1069, lmoi:VV02_08280, sequ:Q426_07040, amyb:BKN51_26440

Subsystem: Limonene and pinene degradation